# 2-Oxocarboxylic acid metabolism - Shewanella oneidensis
KEGG pathway son01210
Organism: Shewanella oneidensis (Prokaryotes > Bacteria > other Gammaproteobacteria > Shewanella)
Genes are placed on KEGG's reference pathway by orthology. The organism may not use every step.
Class: Pathway map

2-Oxocarboxylic acids, also called 2-oxo acids and alpha-keto acids, are the most elementary set of metabolites that includes pyruvate (2-oxopropanoate), 2-oxobutanoate, oxaloacetate (2-oxosuccinate) and 2-oxoglutarate. This diagram illustrates the architecture of chain extension and modification reaction modules for 2-oxocarboxylic acids. The chain extension module RM001 is a tricarboxylic pathway where acetyl-CoA derived carbon is used to extend the chain length by one. The chain modification modules RM002 (including RM032) and RM033, together with a reductive amination step (RC00006 or RC00036), generate basic and branched-chain amino acids, respectively. The modification module RM030 is used in the biosynthesis of glucosinolates, a class of plant secondary metabolites, for conversion to oxime followed by addition of thio-glucose moiety. Furthermore, the chain extension from 2-oxoadipate to 2-oxosuberate is followed by coenzyme B biosynthesis in methonogenic archaea.

Valine/isoleucine biosynthesis, pyruvate => valine / 2-oxobutanoate => isoleucine (module M00019, complete in this genome):
1) Pyruvate => (S)-2-Acetolactate. (S)-2-Acetolactate + CO2 <=> 2 Pyruvate (R00226, EC 2.2.1.6). Catalysed by acetolactate synthase I/II/III large subunit: ilvI (SO_2279), SO_3262, ilvG (SO_4347); acetolactate synthase I/III small subunit: ilvH (SO_2278); acetolactate synthase II small subunit: ilvM (SO_4346).
2) (S)-2-Acetolactate <=> 3-Hydroxy-3-methyl-2-oxobutanoic acid (R05071, EC 1.1.1.86). Catalysed by ketol-acid reductoisomerase: ilvC (SO_4349).
3) 3-Hydroxy-3-methyl-2-oxobutanoic acid => (R)-2,3-Dihydroxy-3-methylbutanoate. (R)-2,3-Dihydroxy-3-methylbutanoate + NADP+ <=> 3-Hydroxy-3-methyl-2-oxobutanoic acid + NADPH + H+ (R04440, EC 1.1.1.86). Catalysed by ketol-acid reductoisomerase: ilvC.
- Alternative to steps 2-3: (S)-2-Acetolactate => (R)-2,3-Dihydroxy-3-methylbutanoate. (R)-2,3-Dihydroxy-3-methylbutanoate + NADP+ <=> (S)-2-Acetolactate + NADPH + H+ (R04439, EC 1.1.1.86). Catalysed by ketol-acid reductoisomerase: ilvC.
4) (R)-2,3-Dihydroxy-3-methylbutanoate => 3-Methyl-2-oxobutanoic acid. (R)-2,3-Dihydroxy-3-methylbutanoate <=> 3-Methyl-2-oxobutanoic acid + H2O (R04441, EC 4.2.1.9). Catalysed by dihydroxy-acid dehydratase: ilvD (SO_4345).
5) 3-Methyl-2-oxobutanoic acid <=> L-Valine. L-Valine + 2-Oxoglutarate <=> 3-Methyl-2-oxobutanoic acid + L-Glutamate (R01214, EC 2.6.1.42). Catalysed by branched-chain amino acid aminotransferase: ilvE (SO_0340).
6) New starting compound: 2-Oxobutanoate => (S)-2-Aceto-2-hydroxybutanoate. Pyruvate + 2-Oxobutanoate <=> (S)-2-Aceto-2-hydroxybutanoate + CO2 (R08648, EC 2.2.1.6). Catalysed by acetolactate synthase I/II/III large subunit: ilvI, SO_3262, ilvG; acetolactate synthase I/III small subunit: ilvH; acetolactate synthase II small subunit: ilvM.
7) (S)-2-Aceto-2-hydroxybutanoate <=> (R)-3-Hydroxy-3-methyl-2-oxopentanoate (R05069, EC 1.1.1.86). Catalysed by ketol-acid reductoisomerase: ilvC.
8) (R)-3-Hydroxy-3-methyl-2-oxopentanoate => (R)-2,3-Dihydroxy-3-methylpentanoate. (R)-2,3-Dihydroxy-3-methylpentanoate + NADP+ <=> (R)-3-Hydroxy-3-methyl-2-oxopentanoate + NADPH + H+ (R05068, EC 1.1.1.86). Catalysed by ketol-acid reductoisomerase: ilvC.
9) (R)-2,3-Dihydroxy-3-methylpentanoate => (S)-3-Methyl-2-oxopentanoic acid. (R)-2,3-Dihydroxy-3-methylpentanoate <=> (S)-3-Methyl-2-oxopentanoic acid + H2O (R05070, EC 4.2.1.9). Catalysed by dihydroxy-acid dehydratase: ilvD.
10) (S)-3-Methyl-2-oxopentanoic acid <=> L-Isoleucine. L-Isoleucine + 2-Oxoglutarate <=> (S)-3-Methyl-2-oxopentanoic acid + L-Glutamate (R02199, EC 2.6.1.42). Catalysed by branched-chain amino acid aminotransferase: ilvE.

Citrate cycle, first carbon oxidation, oxaloacetate => 2-oxoglutarate (module M00010, complete in this genome):
1) Oxaloacetate + Acetyl-CoA => Citrate. Citrate + CoA <=> Acetyl-CoA + H2O + Oxaloacetate (R00351, EC 2.3.3.1, 2.3.3.5). Catalysed by citrate synthase: gltA (SO_1926); 2-methylcitrate synthase: prpC (SO_0344).
2) Citrate => Isocitrate. Citrate <=> cis-Aconitate + H2O (R01325, EC 4.2.1.3). Catalysed by aconitate hydratase 2 / 2-methylisocitrate dehydratase: acnB (SO_0432). Then: Isocitrate <=> cis-Aconitate + H2O (R01900, EC 4.2.1.3). Catalysed by aconitate hydratase 2 / 2-methylisocitrate dehydratase: acnB. Alternatively: Citrate <=> Isocitrate (R01324, EC 4.2.1.3). Catalysed by aconitate hydratase 2 / 2-methylisocitrate dehydratase: acnB.
3) Isocitrate => 2-Oxoglutarate. Isocitrate + NADP+ <=> Oxalosuccinate + NADPH + H+ (R01899, EC 1.1.1.42). Catalysed by isocitrate dehydrogenase: icd (SO_2629). Then: Oxalosuccinate <=> 2-Oxoglutarate + CO2 (R00268, EC 1.1.1.42). Catalysed by isocitrate dehydrogenase: icd. Alternatively: Isocitrate + NADP+ <=> 2-Oxoglutarate + CO2 + NADPH + H+ (R00267, EC 1.1.1.42). Catalysed by isocitrate dehydrogenase: icd. Alternatively: Isocitrate + NAD+ <=> 2-Oxoglutarate + CO2 + NADH + H+ (R00709, EC 1.1.1.41). Catalysed by isocitrate dehydrogenase (NAD+): SO_1538.

Leucine biosynthesis, 2-oxoisovalerate => 2-oxoisocaproate (module M00432, complete in this genome):
1) 3-Methyl-2-oxobutanoic acid + Acetyl-CoA => alpha-Isopropylmalate. alpha-Isopropylmalate + CoA <=> Acetyl-CoA + 3-Methyl-2-oxobutanoic acid + H2O (R01213, EC 2.3.3.13). Catalysed by 2-isopropylmalate synthase: leuA (SO_4236).
2) alpha-Isopropylmalate => (2R,3S)-3-Isopropylmalate. alpha-Isopropylmalate <=> 2-Isopropylmaleate + H2O (R03968, EC 4.2.1.33). Catalysed by 3-isopropylmalate/(R)-2-methylmalate dehydratase large subunit: leuC (SO_4234); 3-isopropylmalate/(R)-2-methylmalate dehydratase small subunit: leuD (SO_4233). Then: (2R,3S)-3-Isopropylmalate <=> 2-Isopropylmaleate + H2O (R04001, EC 4.2.1.33). Catalysed by 3-isopropylmalate/(R)-2-methylmalate dehydratase large subunit: leuC; 3-isopropylmalate/(R)-2-methylmalate dehydratase small subunit: leuD.
3) (2R,3S)-3-Isopropylmalate => 4-Methyl-2-oxopentanoate. (2R,3S)-3-Isopropylmalate + NAD+ <=> (2S)-2-Isopropyl-3-oxosuccinate + NADH + H+ (R04426, EC 1.1.1.85). Catalysed by 3-isopropylmalate dehydrogenase: leuB (SO_4235). Then: 4-Methyl-2-oxopentanoate + CO2 <=> (2S)-2-Isopropyl-3-oxosuccinate (R01652). Non-enzymatic.

Ornithine biosynthesis, glutamate => ornithine (module M00028, partly present):
1) L-Glutamate => N-Acetyl-L-glutamate. Acetyl-CoA + L-Glutamate <=> CoA + N-Acetyl-L-glutamate (R00259, EC 2.3.1.1). Catalysed by amino-acid N-acetyltransferase: argA (SO_4245).
2) N-Acetyl-L-glutamate => N-Acetyl-L-glutamate 5-phosphate. ATP + N-Acetyl-L-glutamate <=> ADP + N-Acetyl-L-glutamate 5-phosphate (R02649, EC 2.7.2.8). Catalysed by acetylglutamate kinase: argB (SO_0276).
3) N-Acetyl-L-glutamate 5-phosphate => N-Acetyl-L-glutamate 5-semialdehyde. N-Acetyl-L-glutamate 5-semialdehyde + Orthophosphate + NADP+ <=> N-Acetyl-L-glutamate 5-phosphate + NADPH + H+ (R03443, EC 1.2.1.38). Catalysed by N-acetyl-gamma-glutamyl-phosphate reductase: argC (SO_0275).
4) N-Acetyl-L-glutamate 5-semialdehyde => N-Acetylornithine. N-Acetylornithine + 2-Oxoglutarate <=> N-Acetyl-L-glutamate 5-semialdehyde + L-Glutamate (R02283, EC 2.6.1.11). Catalysed by acetylornithine/N-succinyldiaminopimelate aminotransferase: argD (SO_0617).
5) N-Acetylornithine => L-Ornithine. Reaction R00669 or R02282. No gene is listed for this step.

Isoleucine biosynthesis, pyruvate => 2-oxobutanoate (module M00535, partly present):
1) Pyruvate => (R)-2-Methylmalate. Reaction R07399. No gene is listed for this step.
2) (R)-2-Methylmalate => 2-Methylmaleate. (R)-2-Methylmalate <=> 2-Methylmaleate + H2O (R03896, EC 4.2.1.35). Catalysed by 3-isopropylmalate/(R)-2-methylmalate dehydratase large subunit: leuC; 3-isopropylmalate/(R)-2-methylmalate dehydratase small subunit: leuD.
3) 2-Methylmaleate => D-erythro-3-Methylmalate. 2-Methylmaleate + H2O <=> D-erythro-3-Methylmalate (R03898, EC 4.2.1.35). Catalysed by 3-isopropylmalate/(R)-2-methylmalate dehydratase large subunit: leuC; 3-isopropylmalate/(R)-2-methylmalate dehydratase small subunit: leuD.
4) D-erythro-3-Methylmalate => 2-Oxobutanoate. 2-Oxobutanoate + CO2 + NADH + H+ <=> D-erythro-3-Methylmalate + NAD+ (R00994, EC 1.1.1.85). Catalysed by 3-isopropylmalate dehydrogenase: leuB.

Further reactions:
- L-Aspartate => 4-Phospho-L-aspartate. ATP + L-Aspartate <=> ADP + 4-Phospho-L-aspartate (R00480, EC 2.7.2.4). Catalysed by aspartate kinase: SO_3427, lysC (SO_3986).
- 4-Phospho-L-aspartate => L-Aspartate 4-semialdehyde. L-Aspartate 4-semialdehyde + Orthophosphate + NADP+ <=> 4-Phospho-L-aspartate + NADPH + H+ (R02291, EC 1.2.1.11). Catalysed by aspartate-semialdehyde dehydrogenase: asd (SO_3070).
- 2-Oxoglutarate <=> L-Glutamate. L-Alanine + 2-Oxoglutarate <=> Pyruvate + L-Glutamate (R00258, EC 2.6.1.2). Catalysed by alanine-synthesizing transaminase: yfbQ (SO_2483).
- Links 2-Oxoglutarate + L-Phenylalanine and L-Glutamate + Phenylpyruvate. L-Phenylalanine + 2-Oxoglutarate <=> Phenylpyruvate + L-Glutamate (R00694, EC 2.6.1.1). Catalysed by aspartate aminotransferase: aspC (SO_2406).
- Links 2-Oxoglutarate + L-Tyrosine and L-Glutamate + 3-(4-Hydroxyphenyl)pyruvate. L-Tyrosine + 2-Oxoglutarate <=> 3-(4-Hydroxyphenyl)pyruvate + L-Glutamate (R00734, EC 2.6.1.1). Catalysed by aspartate aminotransferase: aspC.
- 2-Oxoglutarate => Succinyl-CoA. 2-Oxoglutarate + CoA + NAD+ <=> Succinyl-CoA + CO2 + NADH + H+ (R08549, EC 1.2.1.105). Catalysed by 2-oxoglutarate dehydrogenase E1 component: sucA (SO_1930); dihydrolipoyl dehydrogenase: lpdA (SO_0426); 2-oxoglutarate dehydrogenase E2 component (dihydrolipoamide succinyltransferase): sucB (SO_1931).
- 2-Oxoadipate => Glutaryl-CoA. 2-Oxoadipate + CoA + NAD+ <=> Glutaryl-CoA + CO2 + NADH + H+ (R01933, EC 1.2.1.-). Catalysed by dihydrolipoyl dehydrogenase: lpdA; 2-oxoglutarate dehydrogenase E2 component (dihydrolipoamide succinyltransferase): sucB.
- Pyruvate => Acetyl-CoA. Pyruvate + CoA + NAD+ <=> Acetyl-CoA + CO2 + NADH + H+ (R00209, EC 1.2.1.104). Catalysed by pyruvate dehydrogenase E1 component: aceE (SO_0424); dihydrolipoyl dehydrogenase: lpdA; pyruvate dehydrogenase E2 component (dihydrolipoyllysine-residue acetyltransferase): aceF (SO_0425).
- 3-Methyl-2-oxobutanoic acid => 2-Methylpropanoyl-CoA. 3-Methyl-2-oxobutanoic acid + CoA + NAD+ <=> 2-Methylpropanoyl-CoA + CO2 + NADH + H+ (R01210, EC 1.2.1.25). Catalysed by 2-oxoisovalerate dehydrogenase E1 component subunit alpha: bkdA1 (SO_2339); 2-oxoisovalerate dehydrogenase E1 component subunit beta: bkdA2 (SO_2340); dihydrolipoyl dehydrogenase: lpdA; 2-oxoisovalerate dehydrogenase E2 component (dihydrolipoyl transacylase): bkdB (SO_2341).
- 2-Oxobutanoate <=> (S)-2-Aminobutanoate. (S)-2-Aminobutanoate + 2-Oxoglutarate <=> 2-Oxobutanoate + L-Glutamate (R10991, EC 2.6.1.42). Catalysed by branched-chain amino acid aminotransferase: ilvE.
- (S)-3-Methyl-2-oxopentanoic acid => (S)-2-Methylbutanoyl-CoA. (S)-3-Methyl-2-oxopentanoic acid + CoA + NAD+ <=> (S)-2-Methylbutanoyl-CoA + CO2 + NADH + H+ (R03171, EC 1.2.1.25). Catalysed by 2-oxoisovalerate dehydrogenase E1 component subunit alpha: bkdA1; 2-oxoisovalerate dehydrogenase E1 component subunit beta: bkdA2; dihydrolipoyl dehydrogenase: lpdA; 2-oxoisovalerate dehydrogenase E2 component (dihydrolipoyl transacylase): bkdB.
- Oxaloacetate <=> L-Aspartate. L-Aspartate + 2-Oxoglutarate <=> Oxaloacetate + L-Glutamate (R00355, EC 2.6.1.1). Catalysed by aspartate aminotransferase: aspC.
- alpha-Isopropylmalate => (2R,3S)-3-Isopropylmalate. (2R,3S)-3-Isopropylmalate <=> alpha-Isopropylmalate (R10170, EC 4.2.1.33). Catalysed by 3-isopropylmalate/(R)-2-methylmalate dehydratase large subunit: leuC; 3-isopropylmalate/(R)-2-methylmalate dehydratase small subunit: leuD.
- (2R,3S)-3-Isopropylmalate => 4-Methyl-2-oxopentanoate. (2R,3S)-3-Isopropylmalate + NAD+ <=> 4-Methyl-2-oxopentanoate + CO2 + NADH + H+ (R10052, EC 1.1.1.85). Catalysed by 3-isopropylmalate dehydrogenase: leuB.
- 4-Methyl-2-oxopentanoate <=> L-Leucine. L-Leucine + 2-Oxoglutarate <=> 4-Methyl-2-oxopentanoate + L-Glutamate (R01090, EC 2.6.1.42). Catalysed by branched-chain amino acid aminotransferase: ilvE.
- 4-Methyl-2-oxopentanoate => 3-Methylbutanoyl-CoA. 4-Methyl-2-oxopentanoate + CoA + NAD+ <=> 3-Methylbutanoyl-CoA + CO2 + NADH + H+ (R01651, EC 1.2.1.25). Catalysed by 2-oxoisovalerate dehydrogenase E1 component subunit alpha: bkdA1; 2-oxoisovalerate dehydrogenase E1 component subunit beta: bkdA2; dihydrolipoyl dehydrogenase: lpdA; 2-oxoisovalerate dehydrogenase E2 component (dihydrolipoyl transacylase): bkdB.
- L-Alanine <=> Pyruvate. L-Alanine + Glyoxylate <=> Pyruvate + Glycine (R00369, EC 2.6.1.44). Catalysed by alanine-glyoxylate transaminase / serine-glyoxylate transaminase / serine-pyruvate transaminase: agxT (SO_4343).
- 2-(2'-Methylthio)ethylmalic acid <=> 3-(2'-Methylthio)ethylmalic acid (R08620, EC 4.2.1.170). Catalysed by 3-isopropylmalate/(R)-2-methylmalate dehydratase large subunit: leuC.
- Links 2-Oxo-5-methylthiopentanoic acid and Homomethionine. 2-Oxo-5-methylthiopentanoic acid + L-Amino acid <=> Homomethionine + 2-Oxo acid (R08622, EC 2.6.1.-). Catalysed by branched-chain amino acid aminotransferase: ilvE.
- 2-(3'-Methylthio)propylmalic acid <=> 3-(3'-Methylthio)propylmalic acid (R08624, EC 4.2.1.170). Catalysed by 3-isopropylmalate/(R)-2-methylmalate dehydratase large subunit: leuC.
- Links 2-Oxo-6-methylthiohexanoic acid and Dihomomethionine. 2-Oxo-6-methylthiohexanoic acid + L-Amino acid <=> Dihomomethionine + 2-Oxo acid (R08626, EC 2.6.1.-). Catalysed by branched-chain amino acid aminotransferase: ilvE.
- 2-(4'-Methylthio)butylmalic acid <=> 3-(4'-Methylthio)butylmalic acid (R08628, EC 4.2.1.170). Catalysed by 3-isopropylmalate/(R)-2-methylmalate dehydratase large subunit: leuC.
- 2-(5'-Methylthio)pentylmalic acid <=> 3-(5'-Methylthio)pentylmalic acid (R08634, EC 4.2.1.170). Catalysed by 3-isopropylmalate/(R)-2-methylmalate dehydratase large subunit: leuC.
- 2-(6'-Methylthio)hexylmalic acid <=> 3-(6'-Methylthio)hexylmalic acid (R08641, EC 4.2.1.170). Catalysed by 3-isopropylmalate/(R)-2-methylmalate dehydratase large subunit: leuC.
- 2-(7'-Methylthio)heptylmalic acid <=> 3-(7'-Methylthio)heptylmalic acid (R08645, EC 4.2.1.170). Catalysed by 3-isopropylmalate/(R)-2-methylmalate dehydratase large subunit: leuC.

Modules complete in this genome:
- Valine/isoleucine biosynthesis, pyruvate => valine / 2-oxobutanoate => isoleucine (M00019)
- Citrate cycle, first carbon oxidation, oxaloacetate => 2-oxoglutarate (M00010)
- Citrate cycle, second carbon oxidation, 2-oxoglutarate => oxaloacetate (M00011)
- Leucine biosynthesis, 2-oxoisovalerate => 2-oxoisocaproate (M00432)
- Pyruvate oxidation, pyruvate => acetyl-CoA (M00307)

Related pathways:
- Citrate cycle (TCA cycle); Arginine biosynthesis; Alanine, aspartate and glutamate metabolism; Glycine, serine and threonine metabolism; Cysteine and methionine metabolism; Valine, leucine and isoleucine biosynthesis; Lysine biosynthesis; Lysine degradation; Pyruvate metabolism; Propanoate metabolism; Methane metabolism
